Transport in Streptococcus thermophilus
Subsystem of Streptococcus_thermophilus_LMG18311_basic (SystemsBioinformatics/pub-data), a genome-scale metabolic model of Streptococcus thermophilus. It holds 62 reactions.
The model file names no subsystems; reactions are grouped by the subsystem or pathway that their identifiers have in BiGG, VMH, KEGG or MetaCyc, so a group may be only a fragment of its pathway.

reaction | equation | compartment | EC | gene rule | PMID
citrate transport inout via proton symport | Citrate [extra_organism] + H [extra_organism] ⇌ H [cytosol] + Citrate [cytosol] | several | - | - | -
lactose transport inout via proton symport | Lactose [extra_organism] + H [extra_organism] ⇌ H [cytosol] + Lactose [cytosol] | several | - | - | - Closed in the default model.
lactosegalactose exchange | Lactose [extra_organism] + D Galactose [cytosol] ⇌ Lactose [cytosol] + D Galactose [extra_organism] | several | - | - | -
D glucose transport via PEPPyr PTS | D Glucose [extra_organism] + Phosphoenolpyruvate [cytosol] → D Glucose 6 phosphate [cytosol] + Pyruvate [cytosol] | several | - | - | -
folate transport via proton simport | Folate [extra_organism] + H [extra_organism] ⇌ H [cytosol] + Folate [cytosol] | several | - | - | -
L methionine R oxide transport via ABC system | H2O [cytosol] + L methionine R oxide [extra_organism] + ATP [cytosol] → Phosphate [cytosol] + H [cytosol] + ADP [cytosol] + L methionine R oxide [cytosol] | several | - | - | -
thiamine transport via ABC system | H2O [cytosol] + ATP [cytosol] + Thiamin [extra_organism] → Thiamin [cytosol] + Phosphate [cytosol] + ADP [cytosol] + H [cytosol] | several | - | - | -
N acetylgalactosamine PTS | Phosphoenolpyruvate [cytosol] + N Acetyl D galactosamine [extra_organism] → Pyruvate [cytosol] + N acetylgalactosamine 6 phosphate [cytosol] | several | - | - | -
mannitol transport via PEPPyr PTS | Phosphoenolpyruvate [cytosol] + D Mannitol [extra_organism] → Pyruvate [cytosol] + D Mannitol 1 phosphate [cytosol] | several | - | - | -
ATP synthase three protons for one ATP | Phosphate [cytosol] + ADP [cytosol] + 3 H [extra_organism] ⇌ H2O [cytosol] + ATP [cytosol] + 2 H [cytosol] | several | - | - | -
sucrose transport via PEPPyr PTS | Phosphoenolpyruvate [cytosol] + Sucrose [extra_organism] → Pyruvate [cytosol] + Sucrose 6 phosphate [cytosol] | several | - | - | -
L cysteine transport in via proton symport | L Cysteine [extra_organism] + H [extra_organism] ⇌ H [cytosol] + L Cysteine [cytosol] | several | - | - | -
uracil transport in via proton symport | H [extra_organism] + Uracil [extra_organism] → H [cytosol] + Uracil [cytosol] | several | - | - | -
N Acetyl D glucosamine transport via PEPPyr PTS | N Acetyl D glucosamine [extra_organism] + Phosphoenolpyruvate [cytosol] → Pyruvate [cytosol] + N Acetyl D glucosamine 6 phosphate [cytosol] | several | - | - | -
diacetyl diffusion | Diacetyl [cytosol] ⇌ Diacetyl [extra_organism] | several | - | - | -
L threonine transport inout via proton symporter | H [extra_organism] + L Threonine [extra_organism] ⇌ L Threonine [cytosol] + H [cytosol] | several | - | - | -
L proline transport inout via proton symport | L Proline [extra_organism] + H [extra_organism] ⇌ H [cytosol] + L Proline [cytosol] | several | - | - | -
succinate transporter inout via proton symport | Succinate [extra_organism] + H [extra_organism] ⇌ H [cytosol] + Succinate [cytosol] | several | - | - | -
phosphate transport via ABC system | Phosphate [extra_organism] + H2O [cytosol] + ATP [cytosol] → 2 Phosphate [cytosol] + ADP [cytosol] + H [cytosol] | several | 3.6.3.27 | - | -
L methionine transport via ABC system | H2O [cytosol] + L Methionine [extra_organism] + ATP [cytosol] → ADP [cytosol] + Phosphate [cytosol] + L Methionine [cytosol] + H [cytosol] | several | - | - | -
L methionine transport inout via proton symport | L Methionine [extra_organism] + H [extra_organism] ⇌ H [cytosol] + L Methionine [cytosol] | several | - | - | -
ethanol transport inout via diffusion | Ethanol [extra_organism] ⇌ Ethanol [cytosol] | several | - | - | -
Dihydroxyacetone transport via facilitated diffusion | Dihydroxyacetone [extra_organism] ⇌ Dihydroxyacetone [cytosol] | several | - | - | -
glycine betaine transport via ABC system | H2O [cytosol] + ATP [cytosol] + Glycine betaine [extra_organism] → ADP [cytosol] + Phosphate [cytosol] + Glycine betaine [cytosol] + H [cytosol] | several | - | - | -
L valine transport via ABC system | L Valine [extra_organism] + H2O [cytosol] + ATP [cytosol] → Phosphate [cytosol] + L Valine [cytosol] + ADP [cytosol] + H [cytosol] | several | - | - | -
L valine transport inout via proton symport | H [extra_organism] + L Valine [extra_organism] ⇌ H [cytosol] + L Valine [cytosol] | several | - | - | -
D mannose transport via PEPPyr PTS | Phosphoenolpyruvate [cytosol] + D Mannose [extra_organism] → Pyruvate [cytosol] + D Mannose 6 phosphate [cytosol] | several | - | - | -
D methionine transport via ABC system | H2O [cytosol] + ATP [cytosol] + D Methionine [extra_organism] → Phosphate [cytosol] + D Methionine [cytosol] + ADP [cytosol] + H [cytosol] | several | - | - | -
ferrichrome transport via ABC system | H2O [cytosol] + ATP [cytosol] + Ferrichrome [extra_organism] → Ferrichrome [cytosol] + Phosphate [cytosol] + ADP [cytosol] + H [cytosol] | several | - | - | -
MalateLactate exchange | L Lactate [cytosol] + L Malate [extra_organism] → L Malate [cytosol] + L Lactate [extra_organism] | several | - | - | -
malate symporter | H [extra_organism] + L Malate [extra_organism] ⇌ L Malate [cytosol] + H [cytosol] | several | - | - | -
glycine transport inout via proton symport | Glycine [extra_organism] + H [extra_organism] ⇌ H [cytosol] + Glycine [cytosol] | several | - | - | -
L glutamine transport via ABC system | L Glutamine [extra_organism] + H2O [cytosol] + ATP [cytosol] → Phosphate [cytosol] + L Glutamine [cytosol] + ADP [cytosol] + H [cytosol] | several | 3.6.3.21 | - | -
formate transport in via proton symport | Formate [extra_organism] + H [extra_organism] ⇌ H [cytosol] + Formate [cytosol] | several | - | - | -
L arginine transport in via proton symport | L Arginine [extra_organism] + H [extra_organism] ⇌ L Arginine [cytosol] + H [cytosol] | several | - | - | -
L methionine S oxide transport via ABC system | L Methionine S oxide [extra_organism] + H2O [cytosol] + ATP [cytosol] → L Methionine S oxide [cytosol] + Phosphate [cytosol] + ADP [cytosol] + H [cytosol] | several | - | - | -
milk peptide ABC transport | 2 H2O [cytosol] + 2 ATP [cytosol] + 0.001 average milk derived peptide [extra_organism] → 2 Phosphate [cytosol] + 2 H [cytosol] + 2 ADP [cytosol] + 0.001 average milk derived peptide [cytosol] | several | - | - | -
Galactitol transport via PEPPyr PTS | Phosphoenolpyruvate [cytosol] + Galactitol [extra_organism] → Pyruvate [cytosol] + Galactitol 1 phosphate [cytosol] | several | - | - | -
L glutamate transport via ABC system | L Glutamate [extra_organism] + H2O [cytosol] + ATP [cytosol] → L Glutamate [cytosol] + Phosphate [cytosol] + ADP [cytosol] + H [cytosol] | several | 3.6.3.21 | - | -
spermidine transport via ABC system | Spermidine [extra_organism] + H2O [cytosol] + ATP [cytosol] → Phosphate [cytosol] + Spermidine [cytosol] + ADP [cytosol] + H [cytosol] | several | 3.6.3.31 | - | -
L alanine transport inout via proton symport | L Alanine [extra_organism] + H [extra_organism] ⇌ L Alanine [cytosol] + H [cytosol] | several | - | - | -
pyridoxamine transport | Pyridoxamine [extra_organism] + H [extra_organism] ⇌ H [cytosol] + Pyridoxamine [cytosol] | several | - | - | -
putrescine transport via ABC system | H2O [cytosol] + Putrescine [extra_organism] + ATP [cytosol] → ADP [cytosol] + Phosphate [cytosol] + H [cytosol] + Putrescine [cytosol] | several | 3.6.3.31 | - | -
H2O transport via diffusion | H2O [extra_organism] ⇌ H2O [cytosol] | several | - | - | -
L tryptophan transport inout via proton symport | L Tryptophan [extra_organism] + H [extra_organism] ⇌ H [cytosol] + L Tryptophan [cytosol] | several | - | - | -
L isoleucine transport via ABC system | L Isoleucine [extra_organism] + H2O [cytosol] + ATP [cytosol] → Phosphate [cytosol] + L Isoleucine [cytosol] + ADP [cytosol] + H [cytosol] | several | - | - | -
casein peptide ABC transport | 0.111 H2O [cytosol] + 0.111 ATP [cytosol] + 0.001 peptides from casein [extra_organism] → 0.111 ADP [cytosol] + 0.111 Phosphate [cytosol] + 0.001 peptides from casein [cytosol] + 0.111 H [cytosol] | several | - | - | -
zinc transport in via ABC system | Zinc [extra_organism] + H2O [cytosol] + ATP [cytosol] → Zinc [cytosol] + Phosphate [cytosol] + ADP [cytosol] + H [cytosol] | several | - | - | -
acetate transport inout via proton symport | H [extra_organism] + Acetate [extra_organism] ⇌ Acetate [cytosol] + H [cytosol] | several | - | - | -
manganese transport via ABC system | Mn2 [extra_organism] + H2O [cytosol] + ATP [cytosol] → Mn2 [cytosol] + Phosphate [cytosol] + ADP [cytosol] + H [cytosol] | several | 3.6.3.35 | - | -
maltose transport via ABC system | H2O [cytosol] + Maltose [extra_organism] + ATP [cytosol] → Phosphate [cytosol] + ADP [cytosol] + H [cytosol] + Maltose [cytosol] | several | 3.6.3.19 | - | -
L serine transport inout via proton symport | H [extra_organism] + L Serine [extra_organism] ⇌ L Serine [cytosol] + H [cytosol] | several | - | - | -
proline betaine transport in via ABC system | H2O [cytosol] + proline betaine [extra_organism] + ATP [cytosol] → ADP [cytosol] + Phosphate [cytosol] + proline betaine [cytosol] + H [cytosol] | several | 3.6.3.32 | - | -
glycerol transport inout via diffusion reversible | Glycerol [cytosol] ⇌ Glycerol [extra_organism] | several | - | - | -
Bile acid transport in via sodium symport | Bile acid [extra_organism] + Sodium [extra_organism] → Bile acid [cytosol] + Sodium [cytosol] | several | - | - | -
maltohexaose transport via ABC system | H2O [cytosol] + Maltohexaose [extra_organism] + ATP [cytosol] → Phosphate [cytosol] + ADP [cytosol] + H [cytosol] + Maltohexaose [cytosol] | several | - | - | -
L leucine transport via ABC system | H2O [cytosol] + ATP [cytosol] + L Leucine [extra_organism] → L Leucine [cytosol] + Phosphate [cytosol] + ADP [cytosol] + H [cytosol] | several | - | - | -
L aspartate transport via ABC system | L Aspartate [extra_organism] + H2O [cytosol] + ATP [cytosol] → Phosphate [cytosol] + L Aspartate [cytosol] + ADP [cytosol] + H [cytosol] | several | 3.6.3.21 | - | -
Maltotriose transport via ABC system | Maltotriose [extra_organism] + H2O [cytosol] + ATP [cytosol] → Phosphate [cytosol] + Maltotriose [cytosol] + ADP [cytosol] + H [cytosol] | several | 3.6.3 | - | -
riboflavin transport in via proton symport | Riboflavin [extra_organism] + H [extra_organism] → H [cytosol] + Riboflavin [cytosol] | several | - | - | -
L phenylalanine transport inout via proton symport | H [extra_organism] + L Phenylalanine [extra_organism] ⇌ L Phenylalanine [cytosol] + H [cytosol] | several | - | - | -
trehalose transport via PEPPyr PTS | Phosphoenolpyruvate [cytosol] + Trehalose [extra_organism] → Pyruvate [cytosol] + alpha alpha Trehalose 6 phosphate [cytosol] | several | 2.7.1.69 | - | -